Sulfur cycle - Shinella sp. HZN7
KEGG pathway shz01320
Organism: Shinella sp. HZN7 (Prokaryotes > Bacteria > Alphaproteobacteria > Shinella)
Derived from the reference map by orthology, which does not show that the pathway is active here.
Class: Pathway map

Sulfur is one of the six most common chemical elements CHNOPS that constitute living organisms. This map shows a biogeochemical cycle of sulfur compounds and how different microorganisms are responsible for chemical transformations under different environments including atmospheric, hydrospheric and lithospheric environments. Details of chemical reactions and responsible enzymes are shown in map00920 for Sulfur metabolism. Here chemical transformations are represented by KEGG modules, including sulfur reduction from elemental sulfur to hydrogen sulfide by sulfur-reducing bacteria and archaea, sulfide oxidation from hydrogen sulfide to elemental sulfur by sulfur-oxidizing phototrophs, sulfur oxidataion from thiosulfate to sulfate by sulfur-oxidizing chemotrophs, dissimilatory sulfate reduction by sulfate-reducing bacteria and archaea, and assimilatory sulfate reduction by both prokaryotes and eukaryotes excluding animals.

## Assimilatory sulfate reduction, sulfate => H2S (module M00176, complete in this genome)
1) Sulfate => Adenylyl sulfate. ATP + Sulfate <=> Diphosphate + Adenylyl sulfate (R00529, EC 2.7.7.4). Catalysed by bifunctional enzyme CysN/CysC: shn_34135; sulfate adenylyltransferase subunit 1: shn_04895; sulfate adenylyltransferase subunit 2: shn_04900, shn_34130.
2) Adenylyl sulfate => 3'-Phosphoadenylyl sulfate. ATP + Adenylyl sulfate <=> ADP + 3'-Phosphoadenylyl sulfate (R00509, EC 2.7.1.25). Catalysed by bifunctional enzyme CysN/CysC: shn_34135.
3) 3'-Phosphoadenylyl sulfate => Sulfite. Thioredoxin + 3'-Phosphoadenylyl sulfate <=> Thioredoxin disulfide + Sulfite + Adenosine 3',5'-bisphosphate (R02021, EC 1.8.4.8). Catalysed by phosphoadenosine phosphosulfate reductase: shn_04905.
4) Sulfite => Hydrogen sulfide. Hydrogen sulfide + 3 NADP+ + 3 H2O <=> Sulfite + 3 NADPH + 3 H+ (R00858, EC 1.8.1.2). Catalysed by sulfite reductase (NADPH) flavoprotein alpha-component: shn_31710; sulfite reductase (NADPH) hemoprotein beta-component: shn_09635.

## Further reactions
  Thiosulfate => Tetrathionate. 2 Thiosulfate + 2 Ferricytochrome c <=> Tetrathionate + 2 Ferrocytochrome c (R00029, EC 1.8.2.2). Catalysed by thiosulfate dehydrogenase: shn_17895, shn_17925.
  Thiosulfate => Sulfate. Thiosulfate + 5 H2O + 8 Ferricytochrome c <=> 2 Sulfate + 8 Ferrocytochrome c + 10 H+ (R10151). Catalysed by S-sulfosulfanyl-L-cysteine sulfohydrolase: shn_17885.
  Hydrogen sulfide => L-Cysteine. O-Acetyl-L-serine + Hydrogen sulfide <=> L-Cysteine + Acetate (R00897, EC 2.5.1.47). Catalysed by cysteine synthase: shn_07795, shn_22305, shn_30065.

## Modules complete in this genome
  Cysteine biosynthesis, serine => cysteine (M00021)
  Assimilatory sulfate reduction, sulfate => H2S (M00176)
